Fatty acid metabolism - Desulfurobacterium thermolithotrophum
KEGG pathway dte01212
Organism: Desulfurobacterium thermolithotrophum (Prokaryotes > Bacteria > Aquificota > Desulfurobacterium)
Projected from a reference pathway through KEGG orthologs, so not all of it need apply to this organism.
Only part of this genome's gene assignments is listed here.
Class: Pathway map

Fatty acid biosynthesis, elongation (module M00083, complete in this genome):
1. Acetyl-[acyl-carrier protein] + Malonyl-[acyl-carrier protein] => Acetoacetyl-[acp]. Acetyl-[acyl-carrier protein] + Malonyl-[acyl-carrier protein] <=> Acetoacetyl-[acp] + CO2 + Acyl-carrier protein (R04355, EC 2.3.1.179). Catalysed by 3-oxoacyl-[acyl-carrier-protein] synthase II: Dester_0560.
2. Acetoacetyl-[acp] => (3R)-3-Hydroxybutanoyl-[acyl-carrier protein]. (3R)-3-Hydroxybutanoyl-[acyl-carrier protein] + NADP+ <=> Acetoacetyl-[acp] + NADPH + H+ (R04533, EC 1.1.1.100). Catalysed by 3-oxoacyl-[acyl-carrier protein] reductase: Dester_1016.
3. (3R)-3-Hydroxybutanoyl-[acyl-carrier protein] => But-2-enoyl-[acyl-carrier protein]. (3R)-3-Hydroxybutanoyl-[acyl-carrier protein] <=> But-2-enoyl-[acyl-carrier protein] + H2O (R04428, EC 4.2.1.59). Catalysed by 3-hydroxyacyl-[acyl-carrier-protein] dehydratase: Dester_0566.
4. But-2-enoyl-[acyl-carrier protein] => Butyryl-[acp]. Butyryl-[acp] + NAD+ <=> But-2-enoyl-[acyl-carrier protein] + NADH + H+ (R04429, EC 1.3.1.9). Catalysed by enoyl-[acyl-carrier protein] reductase II: Dester_0881.
5. Butyryl-[acp] + Malonyl-[acyl-carrier protein] => 3-Oxohexanoyl-[acp]. Butyryl-[acp] + Malonyl-[acyl-carrier protein] <=> 3-Oxohexanoyl-[acp] + CO2 + Acyl-carrier protein (R04952, EC 2.3.1.179). Catalysed by 3-oxoacyl-[acyl-carrier-protein] synthase II: Dester_0560.
6. 3-Oxohexanoyl-[acp] => (3R)-3-Hydroxyhexanoyl-[acyl-carrier protein]. (3R)-3-Hydroxyhexanoyl-[acyl-carrier protein] + NADP+ <=> 3-Oxohexanoyl-[acp] + NADPH + H+ (R04953, EC 1.1.1.100). Catalysed by 3-oxoacyl-[acyl-carrier protein] reductase: Dester_1016.
7. (3R)-3-Hydroxyhexanoyl-[acyl-carrier protein] => trans-Hex-2-enoyl-[acp]. (3R)-3-Hydroxyhexanoyl-[acyl-carrier protein] <=> trans-Hex-2-enoyl-[acp] + H2O (R04954, EC 4.2.1.59). Catalysed by 3-hydroxyacyl-[acyl-carrier-protein] dehydratase: Dester_0566.
8. trans-Hex-2-enoyl-[acp] => Hexanoyl-[acp]. Hexanoyl-[acp] + NAD+ <=> trans-Hex-2-enoyl-[acp] + NADH + H+ (R04955, EC 1.3.1.9). Catalysed by enoyl-[acyl-carrier protein] reductase II: Dester_0881.
9. Hexanoyl-[acp] + Malonyl-[acyl-carrier protein] => 3-Oxooctanoyl-[acp]. Hexanoyl-[acp] + Malonyl-[acyl-carrier protein] <=> 3-Oxooctanoyl-[acp] + CO2 + Acyl-carrier protein (R04957, EC 2.3.1.179). Catalysed by 3-oxoacyl-[acyl-carrier-protein] synthase II: Dester_0560.
10. 3-Oxooctanoyl-[acp] => (3R)-3-Hydroxyoctanoyl-[acyl-carrier protein]. (3R)-3-Hydroxyoctanoyl-[acyl-carrier protein] + NADP+ <=> 3-Oxooctanoyl-[acp] + NADPH + H+ (R04536, EC 1.1.1.100). Catalysed by 3-oxoacyl-[acyl-carrier protein] reductase: Dester_1016.
11. (3R)-3-Hydroxyoctanoyl-[acyl-carrier protein] => trans-Oct-2-enoyl-[acp]. (3R)-3-Hydroxyoctanoyl-[acyl-carrier protein] <=> trans-Oct-2-enoyl-[acp] + H2O (R04537, EC 4.2.1.59). Catalysed by 3-hydroxyacyl-[acyl-carrier-protein] dehydratase: Dester_0566.
12. trans-Oct-2-enoyl-[acp] => Octanoyl-[acp]. Octanoyl-[acp] + NAD+ <=> trans-Oct-2-enoyl-[acp] + NADH + H+ (R04958, EC 1.3.1.9). Catalysed by enoyl-[acyl-carrier protein] reductase II: Dester_0881.
13. Octanoyl-[acp] + Malonyl-[acyl-carrier protein] => 3-Oxodecanoyl-[acp]. Octanoyl-[acp] + Malonyl-[acyl-carrier protein] <=> 3-Oxodecanoyl-[acp] + CO2 + Acyl-carrier protein (R04960, EC 2.3.1.179). Catalysed by 3-oxoacyl-[acyl-carrier-protein] synthase II: Dester_0560.
14. 3-Oxodecanoyl-[acp] => (3R)-3-Hydroxydecanoyl-[acyl-carrier protein]. (3R)-3-Hydroxydecanoyl-[acyl-carrier protein] + NADP+ <=> 3-Oxodecanoyl-[acp] + NADPH (R04534, EC 1.1.1.100). Catalysed by 3-oxoacyl-[acyl-carrier protein] reductase: Dester_1016.
15. (3R)-3-Hydroxydecanoyl-[acyl-carrier protein] => trans-Dec-2-enoyl-[acp]. (3R)-3-Hydroxydecanoyl-[acyl-carrier protein] <=> trans-Dec-2-enoyl-[acp] + H2O (R04535, EC 4.2.1.59). Catalysed by 3-hydroxyacyl-[acyl-carrier-protein] dehydratase: Dester_0566.
16. trans-Dec-2-enoyl-[acp] => Decanoyl-[acp]. Decanoyl-[acp] + NAD+ <=> trans-Dec-2-enoyl-[acp] + NADH + H+ (R04961, EC 1.3.1.9). Catalysed by enoyl-[acyl-carrier protein] reductase II: Dester_0881.
17. Decanoyl-[acp] + Malonyl-[acyl-carrier protein] => 3-Oxododecanoyl-[acp]. Decanoyl-[acp] + Malonyl-[acyl-carrier protein] <=> 3-Oxododecanoyl-[acp] + CO2 + Acyl-carrier protein (R04963, EC 2.3.1.179). Catalysed by 3-oxoacyl-[acyl-carrier-protein] synthase II: Dester_0560.
18. 3-Oxododecanoyl-[acp] => (3R)-3-Hydroxydodecanoyl-[acyl-carrier protein]. (3R)-3-Hydroxydodecanoyl-[acyl-carrier protein] + NADP+ <=> 3-Oxododecanoyl-[acp] + NADPH + H+ (R04964, EC 1.1.1.100). Catalysed by 3-oxoacyl-[acyl-carrier protein] reductase: Dester_1016.
19. (3R)-3-Hydroxydodecanoyl-[acyl-carrier protein] => trans-Dodec-2-enoyl-[acp]. (3R)-3-Hydroxydodecanoyl-[acyl-carrier protein] <=> trans-Dodec-2-enoyl-[acp] + H2O (R04965, EC 4.2.1.59). Catalysed by 3-hydroxyacyl-[acyl-carrier-protein] dehydratase: Dester_0566.
20. trans-Dodec-2-enoyl-[acp] => Dodecanoyl-[acyl-carrier protein]. Dodecanoyl-[acyl-carrier protein] + NAD+ <=> trans-Dodec-2-enoyl-[acp] + NADH + H+ (R04724, EC 1.3.1.9). Catalysed by enoyl-[acyl-carrier protein] reductase II: Dester_0881.
21. Dodecanoyl-[acyl-carrier protein] + Malonyl-[acyl-carrier protein] => 3-Oxotetradecanoyl-[acp]. Dodecanoyl-[acyl-carrier protein] + Malonyl-[acyl-carrier protein] <=> 3-Oxotetradecanoyl-[acp] + CO2 + Acyl-carrier protein (R04726, EC 2.3.1.179). Catalysed by 3-oxoacyl-[acyl-carrier-protein] synthase II: Dester_0560.
22. 3-Oxotetradecanoyl-[acp] => (3R)-3-Hydroxytetradecanoyl-[acyl-carrier protein]. (3R)-3-Hydroxytetradecanoyl-[acyl-carrier protein] + NADP+ <=> 3-Oxotetradecanoyl-[acp] + NADPH + H+ (R04566, EC 1.1.1.100). Catalysed by 3-oxoacyl-[acyl-carrier protein] reductase: Dester_1016.
23. (3R)-3-Hydroxytetradecanoyl-[acyl-carrier protein] => trans-Tetradec-2-enoyl-[acp]. (3R)-3-Hydroxytetradecanoyl-[acyl-carrier protein] <=> trans-Tetradec-2-enoyl-[acp] + H2O (R04568, EC 4.2.1.59). Catalysed by 3-hydroxyacyl-[acyl-carrier-protein] dehydratase: Dester_0566.
24. trans-Tetradec-2-enoyl-[acp] => Tetradecanoyl-[acp]. Tetradecanoyl-[acp] + NAD+ <=> trans-Tetradec-2-enoyl-[acp] + NADH + H+ (R04966, EC 1.3.1.9). Catalysed by enoyl-[acyl-carrier protein] reductase II: Dester_0881.
25. Tetradecanoyl-[acp] + Malonyl-[acyl-carrier protein] => 3-Oxohexadecanoyl-[acp]. Tetradecanoyl-[acp] + Malonyl-[acyl-carrier protein] <=> 3-Oxohexadecanoyl-[acp] + CO2 + Acyl-carrier protein (R04968, EC 2.3.1.179). Catalysed by 3-oxoacyl-[acyl-carrier-protein] synthase II: Dester_0560.
26. 3-Oxohexadecanoyl-[acp] => (3R)-3-Hydroxypalmitoyl-[acyl-carrier protein]. (3R)-3-Hydroxypalmitoyl-[acyl-carrier protein] + NADP+ <=> 3-Oxohexadecanoyl-[acp] + NADPH + H+ (R04543, EC 1.1.1.100). Catalysed by 3-oxoacyl-[acyl-carrier protein] reductase: Dester_1016.
27. (3R)-3-Hydroxypalmitoyl-[acyl-carrier protein] => trans-Hexadec-2-enoyl-[acp]. (3R)-3-Hydroxypalmitoyl-[acyl-carrier protein] <=> trans-Hexadec-2-enoyl-[acp] + H2O (R04544, EC 4.2.1.59). Catalysed by 3-hydroxyacyl-[acyl-carrier-protein] dehydratase: Dester_0566.
28. trans-Hexadec-2-enoyl-[acp] => Hexadecanoyl-[acp]. Hexadecanoyl-[acp] + NAD+ <=> trans-Hexadec-2-enoyl-[acp] + NADH + H+ (R04969, EC 1.3.1.9). Catalysed by enoyl-[acyl-carrier protein] reductase II: Dester_0881.

Fatty acid biosynthesis, initiation (module M00082, complete in this genome):
1. Acetyl-CoA => Malonyl-CoA. ATP + Acetyl-CoA + HCO3- <=> ADP + Orthophosphate + Malonyl-CoA (R00742, EC 6.4.1.2). Catalysed by acetyl-CoA carboxylase, biotin carboxylase subunit: Dester_0055; acetyl-CoA carboxylase carboxyl transferase subunit alpha: Dester_1147; acetyl-CoA carboxylase carboxyl transferase subunit beta: Dester_0990; acetyl-CoA carboxylase biotin carboxyl carrier protein: Dester_0056.
2. Malonyl-CoA => Malonyl-[acyl-carrier protein]. Malonyl-CoA + Acyl-carrier protein <=> CoA + Malonyl-[acyl-carrier protein] (R01626, EC 2.3.1.39). Catalysed by [acyl-carrier-protein] S-malonyltransferase: Dester_0289.
3. From the substrate of step 1: Acetyl-CoA => Acetyl-[acyl-carrier protein]. Reaction R01624.
4. Acetyl-[acyl-carrier protein] + Malonyl-[acyl-carrier protein] => Acetoacetyl-[acp]. Reaction R04355 (Dester_0560), as in step 1 of module M00083.
* Alternative to steps 3-4: Acetyl-CoA + Malonyl-[acyl-carrier protein] => Acetoacetyl-[acp]. Acetyl-CoA + Malonyl-[acyl-carrier protein] <=> Acetoacetyl-[acp] + CoA + CO2 (R10707, EC 2.3.1.180). Catalysed by 3-oxoacyl-[acyl-carrier-protein] synthase III: Dester_0882.

Further reactions:
* Hexadecanoic acid => Palmitoyl-CoA. ATP + Hexadecanoic acid + CoA <=> AMP + Palmitoyl-CoA + Diphosphate (R01280, EC 6.2.1.3). Catalysed by long-chain-fatty-acid---CoA ligase: Dester_0438.
* Hexadecanoyl-[acp] => 3-Oxostearoyl-[acp]. Hexadecanoyl-[acp] + Malonyl-[acyl-carrier protein] <=> 3-Oxostearoyl-[acp] + Acyl-carrier protein + CO2 (R07762, EC 2.3.1.179). Catalysed by 3-oxoacyl-[acyl-carrier-protein] synthase II: Dester_0560.
* 3-Oxostearoyl-[acp] => (3R)-3-Hydroxyoctadecanoyl-[acyl-carrier protein]. 3-Oxostearoyl-[acp] + NADPH + H+ <=> (3R)-3-Hydroxyoctadecanoyl-[acyl-carrier protein] + NADP+ (R07763, EC 1.1.1.100). Catalysed by 3-oxoacyl-[acyl-carrier protein] reductase: Dester_1016.
* (3R)-3-Hydroxyoctadecanoyl-[acyl-carrier protein] => (2E)-Octadecenoyl-[acp]. (3R)-3-Hydroxyoctadecanoyl-[acyl-carrier protein] <=> (2E)-Octadecenoyl-[acp] + H2O (R07764, EC 2.3.1.-, 4.2.1.-). Catalysed by 3-hydroxyacyl-[acyl-carrier-protein] dehydratase: Dester_0566.
* (2E)-Octadecenoyl-[acp] => Octadecanoyl-[acyl-carrier protein]. (2E)-Octadecenoyl-[acp] + NADH + H+ <=> Octadecanoyl-[acyl-carrier protein] + NAD+ (R07765, EC 1.3.1.9). Catalysed by enoyl-[acyl-carrier protein] reductase II: Dester_0881.

Modules complete in this genome:
* beta-Oxidation, acyl-CoA synthesis (M00086)
* Fatty acid biosynthesis, initiation (M00082)
* Fatty acid biosynthesis, elongation (M00083)
